Pathway: Oxidative phosphorylation - Buchnera aphidicola W106 (Myzus persicae)
KEGG pathway bapw00190
Organism: Buchnera aphidicola W106 (Myzus persicae) (Prokaryotes > Bacteria > Enterobacteria > Buchnera)
Genes are placed on KEGG's reference pathway by orthology. The organism may not use every step.
Class: Metabolism > Energy metabolism

[Reactions]
  Ubiquinone + NADH + H+ => Ubiquinol + NAD+. Ubiquinone + NADH + H+ + 4 H+ <=> Ubiquinol + NAD+ + 4 H+ (R11945, EC 7.1.1.2). Catalysed by NADH-quinone oxidoreductase subunit A: nuoa (BUMPW106_CDS00441); NADH-quinone oxidoreductase subunit B: nuob (BUMPW106_CDS00440); NADH-quinone oxidoreductase subunit F: nuof (BUMPW106_CDS00437); NADH-quinone oxidoreductase subunit G: nuog (BUMPW106_CDS00436); NADH-quinone oxidoreductase subunit H: nuoh (BUMPW106_CDS00435); NADH-quinone oxidoreductase subunit I: nuoi (BUMPW106_CDS00434); NADH-quinone oxidoreductase subunit J: nuoj (BUMPW106_CDS00433); NADH-quinone oxidoreductase subunit K: nuok (BUMPW106_CDS00432); NADH-quinone oxidoreductase subunit L: nuol (BUMPW106_CDS00431); NADH-quinone oxidoreductase subunit M: nuom (BUMPW106_CDS00430); NADH-quinone oxidoreductase subunit N: nuon (BUMPW106_CDS00429); NADH-quinone oxidoreductase subunit C/D: nuocd (BUMPW106_CDS00439).

[Other genes on the map]
  cyoe (BUMPW106_CDS00132): Cyoe [K02257; EC 2.5.1.141]
  cyod (BUMPW106_CDS00131): Cyod [K02300]
  cyoc (BUMPW106_CDS00130): Cyoc [K02299]
  cyob (BUMPW106_CDS00129): Cyob [K02298; EC 7.1.1.3]
  cyoa (BUMPW106_CDS00128): Cyoa [K02297; EC 7.1.1.3]
  atpa (BUMPW106_CDS00580): Atpa [K02111; EC 7.1.2.2, 7.2.2.1]
  atpd (BUMPW106_CDS00578): Atpd [K02112; EC 7.1.2.2, 7.2.2.1]
  atpg (BUMPW106_CDS00579): Atpg [K02115]
  atph (BUMPW106_CDS00581): Atph [K02113]
  atpc (BUMPW106_CDS00577): Atpc [K02114]
  atpb (BUMPW106_CDS00584): Atpb [K02108]
  atpf (BUMPW106_CDS00582): Atpf [K02109]
  atpe (BUMPW106_CDS00583): Atpe [K02110]
  ppa (BUMPW106_CDS00506): Ppa [K01507; EC 3.6.1.1]

[Modules complete in this genome]
  Cytochrome o ubiquinol oxidase (M00417)
  F-type ATPase, prokaryotes and chloroplasts (M00157)
